One subsystem of Path2Models BMID000000142243, a genome-scale metabolic model of Desulfitobacterium dichloroeliminans (strain LMG P-21439 / DCA1): 22 reactions and 26 genes.
The model assigns no subsystems; reactions are grouped by the KEGG pathway of their KEGG reaction, so a group may be only a fragment of its pathway. Arrows are two-way because the pipeline did not curate directions.

- ATP + L-aspartate(1-) <=> 4-phosphonato-L-aspartic acid(2-) + ADP in the intracellular. ATP:L-aspartate 4-phosphotransferase (EC 2.7.2.4), encoded by Desdi_2246 or Desdi_2562.
- H(+) + 4-phosphonato-L-aspartic acid(2-) + NADPH <=> L-aspartate 4-semialdehyde + NADP(+) + phosphate in the intracellular. L-Aspartate-4-semialdehyde:NADP+ oxidoreductase (phosphorylating) (EC 1.2.1.11), encoded by Desdi_2563.
- H(+) + NADH(2-) + L-aspartate 4-semialdehyde <=> L-homoserine zwitterion + NAD(+) in the intracellular. L-Homoserine:NAD+ oxidoreductase (EC 1.1.1.3), encoded by Desdi_1610.
- H(+) + O-phosphonato-L-homoserine(2-) + ADP <=> ATP + L-homoserine zwitterion in the intracellular. ATP:L-homoserine O-phosphotransferase (EC 2.7.1.39), encoded by Desdi_1609.
- H(+) + L-aspartate 4-semialdehyde + NADPH <=> L-homoserine zwitterion + NADP(+) in the intracellular. L-homoserine:NADP+ oxidoreductase (EC 1.1.1.3), encoded by Desdi_1610.
- H(+) + NADH(2-) + 3-phospho-hydroxypyruvate <=> 3-phospho-D-glycerate + NAD(+) in the intracellular. 3-Phospho-D-glycerate:NAD+ 2-oxidoreductase (EC 1.1.1.95), encoded by Desdi_3316.
- 3-phospho-D-glycerate <=> 2-phospho-D-glycerate in the intracellular. 2-Phospho-D-glycerate 2,3-phosphomutase (EC 5.4.2.1, 5.4.2.4), encoded by Desdi_2064 or Desdi_3368.
- H(+) + 3-phospho-D-glycerate + ADP <=> D-glycerate + ATP in the intracellular. ATP:(R)-glycerate 3-phosphotransferase (EC 2.7.1.31), encoded by Desdi_2291.
- H(+) + NADH(2-) + lipoylprotein <=> dihydrolipoylprotein + NAD(+) in the intracellular. dihydrolipoylprotein:NAD+ oxidoreductase (EC 1.8.1.4), encoded by Desdi_2817.
- NH4(+) + dihydrolipoylprotein + (6R)-5,10-methylenetetrahydrofolate <=> (6S)-5,6,7,8-tetrahydrofolate + S(8)-aminomethyldihydrolipoylprotein in the intracellular. S-aminomethyldihydrolipoylprotein:(6S)-tetrahydrofolate aminomethyltransferase (ammonia-forming) (EC 2.1.2.10), encoded by Desdi_2783 or Desdi_3450.
- CO(2) + S(8)-aminomethyldihydrolipoylprotein <=> glycine + lipoylprotein in the intracellular. glycine:lipoylprotein oxidoreductase (decarboxylating and acceptor-aminomethylating) (EC 1.4.4.2), encoded by Desdi_2780 or Desdi_2781.
- glycine + acetaldehyde <=> L-allothreonine zwitterion in the intracellular. L-Allothreonine acetaldehyde-lyase (EC 4.1.2.48, 4.1.2.49, 4.1.2.5), encoded by Desdi_0857.
- (6R)-5,10-methylenetetrahydrofolate + H2O + glycine <=> L-serine + (6S)-5,6,7,8-tetrahydrofolate in the intracellular. 5,10-Methylenetetrahydrofolate:glycine hydroxymethyltransferase (EC 2.1.2.1), encoded by Desdi_3450 or Desdi_2783.
- NH4(+) + pyruvate <=> L-serine in the intracellular. L-serine ammonia-lyase (EC 4.2.1.13, 4.3.1.15, 4.3.1.17, 4.3.1.19), encoded by Desdi_2721 or Desdi_2722 or Desdi_0822 or Desdi_0856.
- H(+) + CMP + 3-sn-phosphatidyl-L-serine <=> a CDP-diacylglycerol + L-serine in the intracellular. CDP-diacylglycerol:L-serine 3-phosphatidyltransferase (EC 2.7.8.8), encoded by Desdi_2107.
- H2O + D-glyceraldehyde 3-phosphate + L-tryptophan zwitterion <=> L-serine + (1S,2R)-1-C-(indol-3-yl)glycerol 3-phosphate(2-) in the intracellular. L-serine hydro-lyase [adding 1-C-(indol-3-yl)glycerol 3-phosphate; L-tryptophan and glyceraldehyde-3-phosphate-forming] (EC 4.2.1.20), encoded by Desdi_0300.
- L-serine + glyoxylate <=> glycine + 3-hydroxypyruvate in the intracellular. L-Serine:glyoxylate aminotransferase (EC 2.6.1.45), encoded by Desdi_3450.
- glycine + acetaldehyde <=> L-threonine zwitterion in the intracellular. L-threonine acetaldehyde-lyase (glycine-forming) (EC 4.1.2.48, 4.1.2.5), encoded by Desdi_0857.
- NH4(+) + 2-oxobutanoate <=> L-threonine zwitterion in the intracellular. L-threonine ammonia-lyase (2-oxobutanoate-forming) (EC 4.3.1.19), encoded by Desdi_0822 or Desdi_0856.
- O-phosphonato-L-homoserine(2-) + H2O <=> L-threonine zwitterion + phosphate in the intracellular. O-phospho-L-homoserine phosphate-lyase (adding water;L-threonine-forming) (EC 4.2.3.1, 4.2.99.2), encoded by Desdi_2128.
- 2-oxoglutarate + O-phospho-L-serine <=> 3-phospho-hydroxypyruvate + L-glutamate in the intracellular. 3-Phosphoserine:2-oxoglutarate aminotransferase (EC 2.6.1.52), encoded by Desdi_3317.
- homocysteine zwitterion + betaine <=> N,N-dimethylglycine zwitterion + L-methionine zwitterion in the intracellular. Trimethylaminoacetate:L-homosysteine S-methyltransferase (EC 2.1.1.5), encoded by Desdi_0377 or Desdi_2542 or Desdi_2551.

Subsystem: Glycine, serine and threonine metabolism